# Biosynthesis of amino acids - Salmonella enterica subsp. enterica serovar Typhi CT18
KEGG pathway sty01230
Organism: Salmonella enterica subsp. enterica serovar Typhi CT18 (Prokaryotes > Bacteria > Enterobacteria > Salmonella)
Projected from a reference pathway through KEGG orthologs, so not all of it need apply to this organism.
Class: Pathway map

[Valine/isoleucine biosynthesis, pyruvate => valine / 2-oxobutanoate => isoleucine (module M00019, complete in this genome)]
1. Pyruvate => (S)-2-Acetolactate. (S)-2-Acetolactate + CO2 <=> 2 Pyruvate (R00226, EC 2.2.1.6). Catalysed by acetolactate synthase I/II/III large subunit: ilvI (STY0135), ilvG (STY3656), ilvB (STY3986); acetolactate synthase I/III small subunit: ilvH (STY0136), ilvN (STY3987); acetolactate synthase II small subunit: ilvM (STY3655).
2. (S)-2-Acetolactate <=> 3-Hydroxy-3-methyl-2-oxobutanoic acid (R05071, EC 1.1.1.86). Catalysed by ketol-acid reductoisomerase: ilvC (STY3648).
3. 3-Hydroxy-3-methyl-2-oxobutanoic acid => (R)-2,3-Dihydroxy-3-methylbutanoate. (R)-2,3-Dihydroxy-3-methylbutanoate + NADP+ <=> 3-Hydroxy-3-methyl-2-oxobutanoic acid + NADPH + H+ (R04440, EC 1.1.1.86). Catalysed by ketol-acid reductoisomerase: ilvC.
Alternative to steps 2-3: (S)-2-Acetolactate => (R)-2,3-Dihydroxy-3-methylbutanoate. (R)-2,3-Dihydroxy-3-methylbutanoate + NADP+ <=> (S)-2-Acetolactate + NADPH + H+ (R04439, EC 1.1.1.86). Catalysed by ketol-acid reductoisomerase: ilvC.
4. (R)-2,3-Dihydroxy-3-methylbutanoate => 3-Methyl-2-oxobutanoic acid. (R)-2,3-Dihydroxy-3-methylbutanoate <=> 3-Methyl-2-oxobutanoic acid + H2O (R04441, EC 4.2.1.9). Catalysed by dihydroxy-acid dehydratase: ilvD (STY3653).
5. 3-Methyl-2-oxobutanoic acid <=> L-Valine. L-Valine + 2-Oxoglutarate <=> 3-Methyl-2-oxobutanoic acid + L-Glutamate (R01214, EC 2.6.1.42). Catalysed by branched-chain amino acid aminotransferase: ilvE (STY3654).
6. New starting compound: 2-Oxobutanoate => (S)-2-Aceto-2-hydroxybutanoate. Pyruvate + 2-Oxobutanoate <=> (S)-2-Aceto-2-hydroxybutanoate + CO2 (R08648, EC 2.2.1.6). Catalysed by acetolactate synthase I/II/III large subunit: ilvI, ilvG, ilvB; acetolactate synthase I/III small subunit: ilvH, ilvN; acetolactate synthase II small subunit: ilvM.
7. (S)-2-Aceto-2-hydroxybutanoate <=> (R)-3-Hydroxy-3-methyl-2-oxopentanoate (R05069, EC 1.1.1.86). Catalysed by ketol-acid reductoisomerase: ilvC.
8. (R)-3-Hydroxy-3-methyl-2-oxopentanoate => (R)-2,3-Dihydroxy-3-methylpentanoate. (R)-2,3-Dihydroxy-3-methylpentanoate + NADP+ <=> (R)-3-Hydroxy-3-methyl-2-oxopentanoate + NADPH + H+ (R05068, EC 1.1.1.86). Catalysed by ketol-acid reductoisomerase: ilvC.
9. (R)-2,3-Dihydroxy-3-methylpentanoate => (S)-3-Methyl-2-oxopentanoic acid. (R)-2,3-Dihydroxy-3-methylpentanoate <=> (S)-3-Methyl-2-oxopentanoic acid + H2O (R05070, EC 4.2.1.9). Catalysed by dihydroxy-acid dehydratase: ilvD.
10. (S)-3-Methyl-2-oxopentanoic acid <=> L-Isoleucine. L-Isoleucine + 2-Oxoglutarate <=> (S)-3-Methyl-2-oxopentanoic acid + L-Glutamate (R02199, EC 2.6.1.42). Catalysed by branched-chain amino acid aminotransferase: ilvE.

[Lysine biosynthesis, succinyl-DAP pathway, aspartate => lysine (module M00016, complete in this genome)]
1. L-Aspartate => 4-Phospho-L-aspartate. ATP + L-Aspartate <=> ADP + 4-Phospho-L-aspartate (R00480, EC 2.7.2.4). Catalysed by aspartate kinase: lysC (STY4416); bifunctional aspartokinase / homoserine dehydrogenase 1: thrA (STY0002); bifunctional aspartokinase / homoserine dehydrogenase 2: metL (STY3768).
2. 4-Phospho-L-aspartate => L-Aspartate 4-semialdehyde. L-Aspartate 4-semialdehyde + Orthophosphate + NADP+ <=> 4-Phospho-L-aspartate + NADPH + H+ (R02291, EC 1.2.1.11). Catalysed by aspartate-semialdehyde dehydrogenase: asd (STY4271).
3. L-Aspartate 4-semialdehyde => (2S,4S)-4-Hydroxy-2,3,4,5-tetrahydrodipicolinate. L-Aspartate 4-semialdehyde + Pyruvate <=> (2S,4S)-4-Hydroxy-2,3,4,5-tetrahydrodipicolinate + H2O (R10147, EC 4.3.3.7). Catalysed by 4-hydroxy-tetrahydrodipicolinate synthase: dapA (STY2727).
4. (2S,4S)-4-Hydroxy-2,3,4,5-tetrahydrodipicolinate => 2,3,4,5-Tetrahydrodipicolinate. 2,3,4,5-Tetrahydrodipicolinate + NAD+ + H2O <=> (2S,4S)-4-Hydroxy-2,3,4,5-tetrahydrodipicolinate + NADH + H+ (R04198, EC 1.17.1.8). Catalysed by 4-hydroxy-tetrahydrodipicolinate reductase: dapB (STY0073). Alternatively: 2,3,4,5-Tetrahydrodipicolinate + NADP+ + H2O <=> (2S,4S)-4-Hydroxy-2,3,4,5-tetrahydrodipicolinate + NADPH + H+ (R04199, EC 1.17.1.8). Catalysed by 4-hydroxy-tetrahydrodipicolinate reductase: dapB.
5. 2,3,4,5-Tetrahydrodipicolinate => N-Succinyl-2-L-amino-6-oxoheptanedioate. Succinyl-CoA + 2,3,4,5-Tetrahydrodipicolinate + H2O <=> CoA + N-Succinyl-2-L-amino-6-oxoheptanedioate (R04365, EC 2.3.1.117). Catalysed by 2,3,4,5-tetrahydropyridine-2,6-dicarboxylate N-succinyltransferase: dapD (STY0236).
6. N-Succinyl-2-L-amino-6-oxoheptanedioate => N-Succinyl-LL-2,6-diaminoheptanedioate. N-Succinyl-LL-2,6-diaminoheptanedioate + 2-Oxoglutarate <=> N-Succinyl-2-L-amino-6-oxoheptanedioate + L-Glutamate (R04475, EC 2.6.1.17). Catalysed by acetylornithine/N-succinyldiaminopimelate aminotransferase: argD (STY4328).
7. N-Succinyl-LL-2,6-diaminoheptanedioate => LL-2,6-Diaminoheptanedioate. N-Succinyl-LL-2,6-diaminoheptanedioate + H2O <=> Succinate + LL-2,6-Diaminoheptanedioate (R02734, EC 3.5.1.18). Catalysed by succinyl-diaminopimelate desuccinylase: dapE (STY2721).
8. LL-2,6-Diaminoheptanedioate <=> meso-2,6-Diaminoheptanedioate (R02735, EC 5.1.1.7). Catalysed by diaminopimelate epimerase: dapF (STY3612).
9. meso-2,6-Diaminoheptanedioate => L-Lysine. meso-2,6-Diaminoheptanedioate <=> L-Lysine + CO2 (R00451, EC 4.1.1.20). Catalysed by diaminopimelate decarboxylase: lysA (STY3157).

[Methionine biosynthesis, aspartate => homoserine => methionine (module M00017, complete in this genome)]
1. L-Aspartate => 4-Phospho-L-aspartate. Reaction R00480 (lysC, thrA, metL), as in step 1 of module M00016.
2. 4-Phospho-L-aspartate => L-Aspartate 4-semialdehyde. Reaction R02291 (asd), as in step 2 of module M00016.
3. L-Aspartate 4-semialdehyde => L-Homoserine. L-Homoserine + NAD+ <=> L-Aspartate 4-semialdehyde + NADH + H+ (R01773, EC 1.1.1.3). Catalysed by bifunctional aspartokinase / homoserine dehydrogenase 1: thrA; bifunctional aspartokinase / homoserine dehydrogenase 2: metL. Alternatively: L-Homoserine + NADP+ <=> L-Aspartate 4-semialdehyde + NADPH + H+ (R01775, EC 1.1.1.3). Catalysed by bifunctional aspartokinase / homoserine dehydrogenase 1: thrA; bifunctional aspartokinase / homoserine dehydrogenase 2: metL.
4. L-Homoserine => O-Succinyl-L-homoserine. Succinyl-CoA + L-Homoserine <=> CoA + O-Succinyl-L-homoserine (R01777, EC 2.3.1.46). Catalysed by homoserine O-succinyltransferase/O-acetyltransferase: metA (STY4400).
5. O-Succinyl-L-homoserine => L-Cystathionine. O-Succinyl-L-homoserine + L-Cysteine <=> L-Cystathionine + Succinate (R03260, EC 2.5.1.48). Catalysed by cystathionine gamma-synthase: metB (STY3769).
6. From the product of step 3: L-Homoserine => O-Phospho-L-homoserine. ATP + L-Homoserine <=> ADP + O-Phospho-L-homoserine (R01771, EC 2.7.1.39). Catalysed by homoserine kinase: thrB (STY0003).
7. O-Phospho-L-homoserine => L-Cystathionine. Reaction R13363. No gene is listed for this step.
8. L-Cystathionine => L-Homocysteine. L-Cystathionine + H2O <=> L-Homocysteine + Ammonia + Pyruvate (R01286, EC 4.4.1.13). Catalysed by cysteine-S-conjugate beta-lyase: metC (STY3333); cysteine-S-conjugate beta-lyase: STY1507.
9. L-Homocysteine => L-Methionine. 5-Methyltetrahydrofolate + L-Homocysteine <=> Tetrahydrofolate + L-Methionine (R00946, EC 2.1.1.13). Catalysed by 5-methyltetrahydrofolate--homocysteine methyltransferase: metH (STY4405). Alternatively: 5-Methyltetrahydropteroyltri-L-glutamate + L-Homocysteine <=> Tetrahydropteroyltri-L-glutamate + L-Methionine (R04405, EC 2.1.1.14). Catalysed by 5-methyltetrahydropteroyltriglutamate--homocysteine methyltransferase: metE (STY3594).

[Histidine biosynthesis, PRPP => histidine (module M00026, complete in this genome)]
1. 5-Phospho-alpha-D-ribose 1-diphosphate => 1-(5-Phospho-D-ribosyl)-ATP. 1-(5-Phospho-D-ribosyl)-ATP + Diphosphate <=> ATP + 5-Phospho-alpha-D-ribose 1-diphosphate (R01071, EC 2.4.2.17). Catalysed by ATP phosphoribosyltransferase: hisG (STY2280).
2. 1-(5-Phospho-D-ribosyl)-ATP => Phosphoribosyl-AMP. 1-(5-Phospho-D-ribosyl)-ATP + H2O <=> Phosphoribosyl-AMP + Diphosphate (R04035, EC 3.6.1.31). Catalysed by phosphoribosyl-AMP cyclohydrolase / phosphoribosyl-ATP pyrophosphohydrolase: hisI (STY2287).
3. Phosphoribosyl-AMP => 5-(5-Phospho-D-ribosylaminoformimino)-1-(5-phosphoribosyl)-imidazole-4-carboxamide. Phosphoribosyl-AMP + H2O <=> 5-(5-Phospho-D-ribosylaminoformimino)-1-(5-phosphoribosyl)-imidazole-4-carboxamide (R04037, EC 3.5.4.19). Catalysed by phosphoribosyl-AMP cyclohydrolase / phosphoribosyl-ATP pyrophosphohydrolase: hisI.
4. 5-(5-Phospho-D-ribosylaminoformimino)-1-(5-phosphoribosyl)-imidazole-4-carboxamide <=> N-(5'-Phospho-D-1'-ribulosylformimino)-5-amino-1-(5''-phospho-D-ribosyl)-4-imidazolecarboxamide (R04640, EC 5.3.1.16). Catalysed by phosphoribosylformimino-5-aminoimidazole carboxamide ribotide isomerase: hisA (STY2285).
5. N-(5'-Phospho-D-1'-ribulosylformimino)-5-amino-1-(5''-phospho-D-ribosyl)-4-imidazolecarboxamide => D-erythro-1-(Imidazol-4-yl)glycerol 3-phosphate. N-(5'-Phospho-D-1'-ribulosylformimino)-5-amino-1-(5''-phospho-D-ribosyl)-4-imidazolecarboxamide + L-Glutamine <=> D-erythro-1-(Imidazol-4-yl)glycerol 3-phosphate + 1-(5'-Phosphoribosyl)-5-amino-4-imidazolecarboxamide + L-Glutamate (R04558, EC 4.3.2.10). Catalysed by imidazole glycerol-phosphate synthase subunit HisF: hisF (STY2286); imidazole glycerol-phosphate synthase subunit HisH: hisH (STY2284).
6. D-erythro-1-(Imidazol-4-yl)glycerol 3-phosphate => 3-(Imidazol-4-yl)-2-oxopropyl phosphate. D-erythro-1-(Imidazol-4-yl)glycerol 3-phosphate <=> 3-(Imidazol-4-yl)-2-oxopropyl phosphate + H2O (R03457, EC 4.2.1.19). Catalysed by imidazoleglycerol-phosphate dehydratase / histidinol-phosphatase: hisB (STY2283).
7. 3-(Imidazol-4-yl)-2-oxopropyl phosphate => L-Histidinol phosphate. L-Histidinol phosphate + 2-Oxoglutarate <=> 3-(Imidazol-4-yl)-2-oxopropyl phosphate + L-Glutamate (R03243, EC 2.6.1.9). Catalysed by histidinol-phosphate aminotransferase: hisC (STY2282).
8. L-Histidinol phosphate => L-Histidinol. L-Histidinol phosphate + H2O <=> L-Histidinol + Orthophosphate (R03013, EC 3.1.3.15). Catalysed by imidazoleglycerol-phosphate dehydratase / histidinol-phosphatase: hisB.
9. L-Histidinol => L-Histidinal. L-Histidinol + NAD+ <=> L-Histidinal + NADH + H+ (R03012, EC 1.1.1.23). Catalysed by histidinol dehydrogenase: hisD (STY2281).
10. L-Histidinal => L-Histidine. L-Histidinal + H2O + NAD+ <=> L-Histidine + NADH + H+ (R01163, EC 1.1.1.23). Catalysed by histidinol dehydrogenase: hisD.

[Shikimate pathway, phosphoenolpyruvate + erythrose-4P => chorismate (module M00022, complete in this genome)]
1. Phosphoenolpyruvate + D-Erythrose 4-phosphate => 2-Dehydro-3-deoxy-D-arabino-heptonate 7-phosphate. Phosphoenolpyruvate + D-Erythrose 4-phosphate + H2O <=> 2-Dehydro-3-deoxy-D-arabino-heptonate 7-phosphate + Orthophosphate (R01826, EC 2.5.1.54). Catalysed by 3-deoxy-7-phosphoheptulonate synthase: aroG (STY0801), aroH (STY1763), aroF (STY2857).
2. 2-Dehydro-3-deoxy-D-arabino-heptonate 7-phosphate => 3-Dehydroquinate. 2-Dehydro-3-deoxy-D-arabino-heptonate 7-phosphate <=> 3-Dehydroquinate + Orthophosphate (R03083, EC 4.2.3.4). Catalysed by 3-dehydroquinate synthase: aroB (STY4310).
3. 3-Dehydroquinate => 3-Dehydroshikimate. 3-Dehydroquinate <=> 3-Dehydroshikimate + H2O (R03084, EC 4.2.1.10). Catalysed by 3-dehydroquinate dehydratase I: aroD (STY1760).
4. 3-Dehydroshikimate => Shikimate. Shikimate + NADP+ <=> 3-Dehydroshikimate + NADPH + H+ (R02413, EC 1.1.1.25). Catalysed by shikimate dehydrogenase: STY3924, aroE (STY4396).
5. Shikimate => Shikimate 3-phosphate. ATP + Shikimate <=> ADP + Shikimate 3-phosphate (R02412, EC 2.7.1.71). Catalysed by shikimate kinase: aroL (STY0421), aroK (STY4309).
6. Shikimate 3-phosphate => 5-O-(1-Carboxyvinyl)-3-phosphoshikimate. Phosphoenolpyruvate + Shikimate 3-phosphate <=> Orthophosphate + 5-O-(1-Carboxyvinyl)-3-phosphoshikimate (R03460, EC 2.5.1.19). Catalysed by 3-phosphoshikimate 1-carboxyvinyltransferase: aroA (STY0978).
7. 5-O-(1-Carboxyvinyl)-3-phosphoshikimate => Chorismate. 5-O-(1-Carboxyvinyl)-3-phosphoshikimate <=> Chorismate + Orthophosphate (R01714, EC 4.2.3.5). Catalysed by chorismate synthase: aroC (STY2616).

[Tryptophan biosynthesis, chorismate => tryptophan (module M00023, complete in this genome)]
1. Chorismate => Anthranilate. Chorismate + Ammonia <=> Anthranilate + Pyruvate + H2O (R00985, EC 4.1.3.27). Catalysed by anthranilate synthase component I: trpE (STY1328); anthranilate synthase/phosphoribosyltransferase: trpD (STY1327). Alternatively: Chorismate + L-Glutamine <=> Anthranilate + Pyruvate + L-Glutamate (R00986, EC 4.1.3.27). Catalysed by anthranilate synthase component I: trpE; anthranilate synthase/phosphoribosyltransferase: trpD.
2. Anthranilate => N-(5-Phospho-D-ribosyl)anthranilate. N-(5-Phospho-D-ribosyl)anthranilate + Diphosphate <=> Anthranilate + 5-Phospho-alpha-D-ribose 1-diphosphate (R01073, EC 2.4.2.18). Catalysed by anthranilate synthase/phosphoribosyltransferase: trpD.
3. N-(5-Phospho-D-ribosyl)anthranilate <=> 1-(2-Carboxyphenylamino)-1-deoxy-D-ribulose 5-phosphate (R03509, EC 5.3.1.24). Catalysed by indole-3-glycerol phosphate synthase / phosphoribosylanthranilate isomerase: trpC (STY1326).
4. 1-(2-Carboxyphenylamino)-1-deoxy-D-ribulose 5-phosphate => Indoleglycerol phosphate. 1-(2-Carboxyphenylamino)-1-deoxy-D-ribulose 5-phosphate <=> Indoleglycerol phosphate + CO2 + H2O (R03508, EC 4.1.1.48). Catalysed by indole-3-glycerol phosphate synthase / phosphoribosylanthranilate isomerase: trpC.
5. Indoleglycerol phosphate => L-Tryptophan. L-Serine + Indoleglycerol phosphate <=> L-Tryptophan + D-Glyceraldehyde 3-phosphate + H2O (R02722, EC 4.2.1.20). Catalysed by tryptophan synthase alpha chain: trpA (STY1324); tryptophan synthase beta chain: trpB (STY1325).

[Glycolysis, core module involving three-carbon compounds (module M00002, complete in this genome)]
1. Glycerone phosphate <=> D-Glyceraldehyde 3-phosphate. D-Glyceraldehyde 3-phosphate <=> Glycerone phosphate (R01015, EC 5.3.1.1). Catalysed by triosephosphate isomerase (TIM): tpiA (STY3789).
2. D-Glyceraldehyde 3-phosphate <=> 3-Phospho-D-glyceroyl phosphate. D-Glyceraldehyde 3-phosphate + Orthophosphate + NAD+ <=> 3-Phospho-D-glyceroyl phosphate + NADH + H+ (R01061, EC 1.2.1.12). Catalysed by glyceraldehyde 3-phosphate dehydrogenase (phosphorylating): gapA (STY1825).
3. 3-Phospho-D-glyceroyl phosphate <=> 3-Phospho-D-glycerate. ATP + 3-Phospho-D-glycerate <=> ADP + 3-Phospho-D-glyceroyl phosphate (R01512, EC 2.7.2.3). Catalysed by phosphoglycerate kinase: pgk (STY3227).
4. 3-Phospho-D-glycerate <=> 2-Phospho-D-glycerate. 2-Phospho-D-glycerate <=> 3-Phospho-D-glycerate (R01518, EC 5.4.2.11, 5.4.2.12). Catalysed by 2,3-bisphosphoglycerate-dependent phosphoglycerate mutase: gpmA (STY0804); 2,3-bisphosphoglycerate-independent phosphoglycerate mutase: STY4091; 2,3-bisphosphoglycerate-dependent phosphoglycerate mutase: gpmB (STY4932).
5. 2-Phospho-D-glycerate <=> Phosphoenolpyruvate. 2-Phospho-D-glycerate <=> Phosphoenolpyruvate + H2O (R00658, EC 4.2.1.11). Catalysed by enolase 1/2/3: eno (STY3081).
6. Phosphoenolpyruvate => Pyruvate. ATP + Pyruvate <=> ADP + Phosphoenolpyruvate (R00200, EC 2.7.1.40). Catalysed by pyruvate kinase: pykF (STY1744), pykA (STY2096).

[Ornithine biosynthesis, glutamate => ornithine (module M00028, complete in this genome)]
1. L-Glutamate => N-Acetyl-L-glutamate. Acetyl-CoA + L-Glutamate <=> CoA + N-Acetyl-L-glutamate (R00259, EC 2.3.1.1). Catalysed by amino-acid N-acetyltransferase: argA (STY3130).
2. N-Acetyl-L-glutamate => N-Acetyl-L-glutamate 5-phosphate. ATP + N-Acetyl-L-glutamate <=> ADP + N-Acetyl-L-glutamate 5-phosphate (R02649, EC 2.7.2.8). Catalysed by acetylglutamate kinase: argB (STY3751).
3. N-Acetyl-L-glutamate 5-phosphate => N-Acetyl-L-glutamate 5-semialdehyde. N-Acetyl-L-glutamate 5-semialdehyde + Orthophosphate + NADP+ <=> N-Acetyl-L-glutamate 5-phosphate + NADPH + H+ (R03443, EC 1.2.1.38). Catalysed by N-acetyl-gamma-glutamyl-phosphate reductase: argC (STY3752).
4. N-Acetyl-L-glutamate 5-semialdehyde => N-Acetylornithine. N-Acetylornithine + 2-Oxoglutarate <=> N-Acetyl-L-glutamate 5-semialdehyde + L-Glutamate (R02283, EC 2.6.1.11). Catalysed by acetylornithine/N-succinyldiaminopimelate aminotransferase: argD.
5. N-Acetylornithine => L-Ornithine. N-Acetylornithine + H2O <=> Acetate + L-Ornithine (R00669, EC 3.5.1.16). Catalysed by acetylornithine deacetylase: argE (STY3753).

[Pentose phosphate pathway, non-oxidative phase, fructose-6P => ribose-5P (module M00007, complete in this genome)]
1. D-Fructose 6-phosphate + D-Glyceraldehyde 3-phosphate <=> D-Erythrose 4-phosphate + D-Xylulose 5-phosphate (R01067, EC 2.2.1.1). Catalysed by transketolase: STY2570, STY2571, tktB (STY2711), tktA (STY3236).
2. D-Erythrose 4-phosphate + D-Fructose 6-phosphate <=> Sedoheptulose 7-phosphate + D-Glyceraldehyde 3-phosphate. Sedoheptulose 7-phosphate + D-Glyceraldehyde 3-phosphate <=> D-Erythrose 4-phosphate + D-Fructose 6-phosphate (R08575, EC 2.2.1.2). Catalysed by transaldolase: talB (STY0007), talA (STY2710).
3. Sedoheptulose 7-phosphate + D-Glyceraldehyde 3-phosphate <=> D-Ribose 5-phosphate + D-Xylulose 5-phosphate (R01641, EC 2.2.1.1). Catalysed by transketolase: STY2570, STY2571, tktB, tktA.
4. D-Xylulose 5-phosphate <=> D-Ribulose 5-phosphate. D-Ribulose 5-phosphate <=> D-Xylulose 5-phosphate (R01529, EC 5.1.3.1). Catalysed by ribulose-phosphate 3-epimerase: STY3790, rpe (STY4313).
5. D-Ribulose 5-phosphate <=> D-Ribose 5-phosphate. D-Ribose 5-phosphate <=> D-Ribulose 5-phosphate (R01056, EC 5.3.1.6). Catalysed by ribose 5-phosphate isomerase A: rpiA (STY3219).

[Serine biosynthesis, glycerate-3P => serine (module M00020, complete in this genome)]
1. 3-Phospho-D-glycerate <=> 3-Phosphonooxypyruvate. 3-Phospho-D-glycerate + NAD+ <=> 3-Phosphonooxypyruvate + NADH + H+ (R01513, EC 1.1.1.95). Catalysed by D-3-phosphoglycerate dehydrogenase / 2-oxoglutarate reductase: serA (STY3218).
2. 3-Phosphonooxypyruvate <=> O-Phospho-L-serine. O-Phospho-L-serine + 2-Oxoglutarate <=> 3-Phosphonooxypyruvate + L-Glutamate (R04173, EC 2.6.1.52). Catalysed by phosphoserine aminotransferase: serC (STY0977).
3. O-Phospho-L-serine => L-Serine. O-Phospho-L-serine + H2O <=> L-Serine + Orthophosphate (R00582, EC 3.1.3.3). Catalysed by phosphoserine phosphatase: serB (STY4925).

[Phenylalanine biosynthesis, chorismate => phenylpyruvate => phenylalanine (module M00024, complete in this genome)]
1. Chorismate <=> Prephenate (R01715, EC 5.4.99.5). Catalysed by chorismate mutase: aroQ (STY1852); chorismate mutase / prephenate dehydratase: pheA (STY2854); chorismate mutase / prephenate dehydrogenase: tyrA (STY2856).
2. Prephenate => Phenylpyruvate. Prephenate <=> Phenylpyruvate + H2O + CO2 (R01373, EC 4.2.1.51). Catalysed by chorismate mutase / prephenate dehydratase: pheA.
3. Phenylpyruvate => L-Phenylalanine. L-Phenylalanine + 2-Oxoglutarate <=> Phenylpyruvate + L-Glutamate (R00694, EC 2.6.1.1, 2.6.1.57, 2.6.1.9). Catalysed by aspartate aminotransferase: aspC (STY1000); histidinol-phosphate aminotransferase: hisC; aromatic-amino-acid transaminase: tyrB (STY4444).

[Tyrosine biosynthesis, chorismate => HPP => tyrosine (module M00025, complete in this genome)]
1. Chorismate => Prephenate. Reaction R01715 (aroQ, pheA, tyrA), as in step 1 of module M00024.
2. Prephenate => 3-(4-Hydroxyphenyl)pyruvate. Prephenate + NAD+ <=> 3-(4-Hydroxyphenyl)pyruvate + CO2 + NADH + H+ (R01728, EC 1.3.1.12). Catalysed by chorismate mutase / prephenate dehydrogenase: tyrA.
3. 3-(4-Hydroxyphenyl)pyruvate => L-Tyrosine. L-Tyrosine + 2-Oxoglutarate <=> 3-(4-Hydroxyphenyl)pyruvate + L-Glutamate (R00734, EC 2.6.1.1, 2.6.1.57, 2.6.1.9). Catalysed by aspartate aminotransferase: aspC; histidinol-phosphate aminotransferase: hisC; aromatic-amino-acid transaminase: tyrB.

[Citrate cycle, first carbon oxidation, oxaloacetate => 2-oxoglutarate (module M00010, complete in this genome)]
1. Oxaloacetate + Acetyl-CoA => Citrate. Citrate + CoA <=> Acetyl-CoA + H2O + Oxaloacetate (R00351, EC 2.3.3.1, 2.3.3.5). Catalysed by citrate synthase: gltA (STY0773); 2-methylcitrate synthase: prpC (STY0401).
2. Citrate => Isocitrate. Citrate <=> cis-Aconitate + H2O (R01325, EC 4.2.1.3). Catalysed by aconitate hydratase: acnA (STY1339); aconitate hydratase 2 / 2-methylisocitrate dehydratase: acnB (STY0181). Then: Isocitrate <=> cis-Aconitate + H2O (R01900, EC 4.2.1.3). Catalysed by aconitate hydratase: acnA; aconitate hydratase 2 / 2-methylisocitrate dehydratase: acnB. Alternatively: Citrate <=> Isocitrate (R01324, EC 4.2.1.3). Catalysed by aconitate hydratase: acnA; aconitate hydratase 2 / 2-methylisocitrate dehydratase: acnB.
3. Isocitrate => 2-Oxoglutarate. Isocitrate + NADP+ <=> Oxalosuccinate + NADPH + H+ (R01899, EC 1.1.1.42). Catalysed by isocitrate dehydrogenase: icdA (STY1278). Then: Oxalosuccinate <=> 2-Oxoglutarate + CO2 (R00268, EC 1.1.1.42). Catalysed by isocitrate dehydrogenase: icdA. Alternatively: Isocitrate + NADP+ <=> 2-Oxoglutarate + CO2 + NADPH + H+ (R00267, EC 1.1.1.42). Catalysed by isocitrate dehydrogenase: icdA.

[Proline biosynthesis, glutamate => proline (module M00015, complete in this genome)]
1. L-Glutamate => L-Glutamyl 5-phosphate. ATP + L-Glutamate <=> ADP + L-Glutamyl 5-phosphate (R00239, EC 2.7.2.11). Catalysed by glutamate 5-kinase: proB (STY0366).
2. L-Glutamyl 5-phosphate => L-Glutamate 5-semialdehyde. L-Glutamate 5-semialdehyde + Orthophosphate + NADP+ <=> L-Glutamyl 5-phosphate + NADPH + H+ (R03313, EC 1.2.1.41). Catalysed by glutamate-5-semialdehyde dehydrogenase: proA (STY0367).
3. L-Glutamate 5-semialdehyde => (S)-1-Pyrroline-5-carboxylate. L-Glutamate 5-semialdehyde <=> (S)-1-Pyrroline-5-carboxylate + H2O (R03314). Non-enzymatic.
4. (S)-1-Pyrroline-5-carboxylate => L-Proline. L-Proline + NADP+ <=> (S)-1-Pyrroline-5-carboxylate + NADPH + H+ (R01251, EC 1.5.1.2). Catalysed by pyrroline-5-carboxylate reductase: proC (STY0419).

[Arginine biosynthesis, ornithine => arginine (module M00844, complete in this genome)]
1. Carbamoyl phosphate + L-Ornithine => L-Citrulline. Carbamoyl phosphate + L-Ornithine <=> Orthophosphate + L-Citrulline (R01398, EC 2.1.3.3). Catalysed by ornithine carbamoyltransferase: STY4803, STY4807.
2. L-Citrulline + L-Aspartate => N-(L-Arginino)succinate. ATP + L-Citrulline + L-Aspartate <=> AMP + Diphosphate + N-(L-Arginino)succinate (R01954, EC 6.3.4.5). Catalysed by argininosuccinate synthase: argG (STY3470).
3. N-(L-Arginino)succinate => L-Arginine + Fumarate. N-(L-Arginino)succinate <=> Fumarate + L-Arginine (R01086, EC 4.3.2.1). Catalysed by argininosuccinate lyase: argH (STY3750).

[Cysteine biosynthesis, serine => cysteine (module M00021, complete in this genome)]
1. L-Serine => O-Acetyl-L-serine. L-Serine + Acetyl-CoA <=> O-Acetyl-L-serine + CoA (R00586, EC 2.3.1.30). Catalysed by serine O-acetyltransferase: cysE (STY4096).
2. O-Acetyl-L-serine + Hydrogen sulfide => L-Cysteine. O-Acetyl-L-serine + Hydrogen sulfide <=> L-Cysteine + Acetate (R00897, EC 2.5.1.47). Catalysed by cysteine synthase: STY0501, cysK (STY2666).

[Isoleucine biosynthesis, pyruvate => 2-oxobutanoate (module M00535, partly present)]
1. Pyruvate => (R)-2-Methylmalate. Reaction R07399. No gene is listed for this step.
2. (R)-2-Methylmalate => 2-Methylmaleate. (R)-2-Methylmalate <=> 2-Methylmaleate + H2O (R03896, EC 4.2.1.35). Catalysed by 3-isopropylmalate/(R)-2-methylmalate dehydratase large subunit: leuC (STY0130); 3-isopropylmalate/(R)-2-methylmalate dehydratase small subunit: leuD (STY0129).
3. 2-Methylmaleate => D-erythro-3-Methylmalate. 2-Methylmaleate + H2O <=> D-erythro-3-Methylmalate (R03898, EC 4.2.1.35). Catalysed by 3-isopropylmalate/(R)-2-methylmalate dehydratase large subunit: leuC; 3-isopropylmalate/(R)-2-methylmalate dehydratase small subunit: leuD.
4. D-erythro-3-Methylmalate => 2-Oxobutanoate. 2-Oxobutanoate + CO2 + NADH + H+ <=> D-erythro-3-Methylmalate + NAD+ (R00994, EC 1.1.1.85). Catalysed by 3-isopropylmalate dehydrogenase: leuB (STY0131).

[Cysteine biosynthesis, methionine => cysteine (module M00609, partly present)]
1. L-Methionine => S-Adenosyl-L-methionine. Orthophosphate + Diphosphate + S-Adenosyl-L-methionine <=> ATP + L-Methionine + H2O (R00177, EC 2.5.1.6). Catalysed by S-adenosylmethionine synthetase: metK (STY3243).
2. S-Adenosyl-L-methionine => S-Adenosyl-L-homocysteine. Reaction R10404. No gene is listed for this step.
3. S-Adenosyl-L-homocysteine => S-Ribosyl-L-homocysteine. S-Adenosyl-L-homocysteine + H2O <=> S-Ribosyl-L-homocysteine + Adenine (R00194, EC 3.2.2.9). Catalysed by adenosylhomocysteine nucleosidase: mtn (STY0229).
4. S-Ribosyl-L-homocysteine => L-Homocysteine. S-Ribosyl-L-homocysteine <=> (S)-4,5-Dihydroxypentane-2,3-dione + L-Homocysteine (R01291, EC 4.4.1.21). Catalysed by S-ribosylhomocysteine lyase: luxS (STY2943).
5. L-Homocysteine => L-Cystathionine. Reaction R10305. No gene is listed for this step.
6. L-Cystathionine => L-Cysteine. Reaction R01001. No gene is listed for this step.

[Formaldehyde assimilation, ribulose monophosphate pathway (module M00345, partly present)]
1. D-Ribulose 5-phosphate + Formaldehyde <=> D-arabino-Hex-3-ulose 6-phosphate. Reaction R05338. No gene is listed for this step.
2. D-arabino-Hex-3-ulose 6-phosphate <=> D-Fructose 6-phosphate. Reaction R05339. No gene is listed for this step.
3. D-Fructose 6-phosphate <=> D-Fructose 1,6-bisphosphate. ATP + D-Fructose 6-phosphate <=> ADP + D-Fructose 1,6-bisphosphate (R00756, EC 2.7.1.11). Catalysed by 6-phosphofructokinase 1: pfkA (STY3809); 6-phosphofructokinase 2: pfkB (STY1785).
4. D-Fructose 1,6-bisphosphate <=> D-Glyceraldehyde 3-phosphate. D-Fructose 1,6-bisphosphate <=> Glycerone phosphate + D-Glyceraldehyde 3-phosphate (R01068, EC 4.1.2.13). Catalysed by fructose-bisphosphate aldolase, class II: fba (STY3226); fructose-bisphosphate aldolase, class I: fbaB (STY2370).

[Further reactions]
N-Acetyl-L-citrulline => L-Citrulline. N-Acetyl-L-citrulline + H2O <=> Acetate + L-Citrulline (R09107, EC 3.5.1.16). Catalysed by acetylornithine deacetylase: argE.
L-Threonine => 2-Oxobutanoate. L-Threonine <=> 2-Oxobutanoate + Ammonia (R00996, EC 4.3.1.19). Catalysed by threonine dehydratase: tdcB (STY3427), ilvA (STY3652).
O-Phospho-L-homoserine => L-Threonine. O-Phospho-L-homoserine + H2O <=> L-Threonine + Orthophosphate (R01466, EC 4.2.3.1). Catalysed by threonine synthase: thrC (STY0004).
Prephenate => L-Arogenate. Oxaloacetate + L-Arogenate <=> L-Aspartate + Prephenate (R01731, EC 2.6.1.57). Catalysed by aromatic-amino-acid transaminase: tyrB.
L-Arogenate => L-Phenylalanine. L-Arogenate <=> L-Phenylalanine + H2O + CO2 (R00691, EC 4.2.1.51). Catalysed by chorismate mutase / prephenate dehydratase: pheA.
D-Ribose 5-phosphate => 5-Phospho-alpha-D-ribose 1-diphosphate. ATP + D-Ribose 5-phosphate <=> AMP + 5-Phospho-alpha-D-ribose 1-diphosphate (R01049, EC 2.7.6.1). Catalysed by ribose-phosphate pyrophosphokinase: prsA (STY1906).
3-Methyl-2-oxobutanoic acid => alpha-Isopropylmalate. alpha-Isopropylmalate + CoA <=> Acetyl-CoA + 3-Methyl-2-oxobutanoic acid + H2O (R01213, EC 2.3.3.13). Catalysed by 2-isopropylmalate synthase: leuA (STY0132).
alpha-Isopropylmalate => (2R,3S)-3-Isopropylmalate. (2R,3S)-3-Isopropylmalate <=> alpha-Isopropylmalate (R10170, EC 4.2.1.33). Catalysed by 3-isopropylmalate/(R)-2-methylmalate dehydratase large subunit: leuC; 3-isopropylmalate/(R)-2-methylmalate dehydratase small subunit: leuD.
(2R,3S)-3-Isopropylmalate => 4-Methyl-2-oxopentanoate. (2R,3S)-3-Isopropylmalate + NAD+ <=> 4-Methyl-2-oxopentanoate + CO2 + NADH + H+ (R10052, EC 1.1.1.85). Catalysed by 3-isopropylmalate dehydrogenase: leuB.
L-Aspartate <=> Oxaloacetate. L-Aspartate + 2-Oxoglutarate <=> Oxaloacetate + L-Glutamate (R00355, EC 2.6.1.1). Catalysed by aspartate aminotransferase: aspC.
L-Aspartate => L-Asparagine. ATP + L-Aspartate + Ammonia <=> AMP + Diphosphate + L-Asparagine (R00483, EC 6.3.1.1). Catalysed by aspartate--ammonia ligase: asnA (STY3901).
L-Aspartate => L-Asparagine. ATP + L-Aspartate + L-Glutamine + H2O <=> AMP + Diphosphate + L-Asparagine + L-Glutamate (R00578, EC 6.3.5.4). Catalysed by asparagine synthase (glutamine-hydrolysing): asnB (STY0718).
L-Glutamate => L-Glutamine. ATP + L-Glutamate + Ammonia <=> ADP + Orthophosphate + L-Glutamine (R00253, EC 6.3.1.2). Catalysed by glutamine synthetase: glnA (STY3874).
L-Glutamine => L-Glutamate. 2 L-Glutamate + NADP+ <=> L-Glutamine + 2-Oxoglutarate + NADPH + H+ (R00114, EC 1.4.1.13). Catalysed by glutamate synthase (NADPH) large chain: gltB (STY3510); glutamate synthase (NADPH) small chain: gltD (STY3511).
L-Threonine <=> Glycine. L-Threonine <=> Glycine + Acetaldehyde (R00751, EC 4.1.2.48). Catalysed by threonine aldolase: ybjU (STY0930).
Glycine <=> L-Serine. 5,10-Methylenetetrahydrofolate + Glycine + H2O <=> Tetrahydrofolate + L-Serine (R00945, EC 2.1.2.1). Catalysed by glycine hydroxymethyltransferase: glyA (STY2802), STY3764.
L-Serine => Pyruvate. L-Serine <=> Pyruvate + Ammonia (R00220, EC 4.3.1.17, 4.3.1.19). Catalysed by L-serine dehydratase: sdaA (STY1956), sdaC (STY2430), sdaB (STY3110), tdcG (STY3422); threonine dehydratase: tdcB, ilvA.
2-Oxoglutarate <=> L-Glutamate. L-Alanine + 2-Oxoglutarate <=> Pyruvate + L-Glutamate (R00258, EC 2.6.1.2). Catalysed by alanine-synthesizing transaminase: STY2561.
(S)-1-Pyrroline-5-carboxylate => L-Proline. L-Proline + NAD+ <=> (S)-1-Pyrroline-5-carboxylate + NADH + H+ (R01248, EC 1.5.1.2). Catalysed by pyrroline-5-carboxylate reductase: proC.
O-Phospho-L-serine => L-Cysteine. O-Phospho-L-serine + Hydrogen sulfide <=> L-Cysteine + Orthophosphate (R07274, EC 2.5.1.47). Catalysed by cysteine synthase: STY0501, cysK.
O-Acetyl-L-serine => S-Sulfo-L-cysteine. O-Acetyl-L-serine + Thiosulfate <=> S-Sulfo-L-cysteine + Acetate (R03132, EC 2.5.1.144). Catalysed by S-sulfo-L-cysteine synthase (O-acetyl-L-serine-dependent): cysM (STY2677).
L-Histidinol => L-Histidine. L-Histidinol + 2 NAD+ + H2O <=> L-Histidine + 2 NADH + 2 H+ (R01158, EC 1.1.1.23). Catalysed by histidinol dehydrogenase: hisD.
L-Leucine <=> 4-Methyl-2-oxopentanoate. L-Leucine + 2-Oxoglutarate <=> 4-Methyl-2-oxopentanoate + L-Glutamate (R01090, EC 2.6.1.42). Catalysed by branched-chain amino acid aminotransferase: ilvE.

[Modules complete in this genome]
Valine/isoleucine biosynthesis, pyruvate => valine / 2-oxobutanoate => isoleucine (M00019)
Serine biosynthesis, glycerate-3P => serine (M00020)
Cysteine biosynthesis, serine => cysteine (M00021)
Shikimate pathway, phosphoenolpyruvate + erythrose-4P => chorismate (M00022)
Tryptophan biosynthesis, chorismate => tryptophan (M00023)
Phenylalanine biosynthesis, chorismate => phenylpyruvate => phenylalanine (M00024)
Tyrosine biosynthesis, chorismate => HPP => tyrosine (M00025)
Histidine biosynthesis, PRPP => histidine (M00026)
Ornithine biosynthesis, glutamate => ornithine (M00028)
Citrate cycle, first carbon oxidation, oxaloacetate => 2-oxoglutarate (M00010)
Glycolysis, core module involving three-carbon compounds (M00002)
PRPP biosynthesis, ribose-5P => PRPP (M00005)
Pentose phosphate pathway, non-oxidative phase, fructose-6P => ribose-5P (M00007)
Proline biosynthesis, glutamate => proline (M00015)
Lysine biosynthesis, succinyl-DAP pathway, aspartate => lysine (M00016)
Methionine biosynthesis, aspartate => homoserine => methionine (M00017)
Threonine biosynthesis, aspartate => homoserine => threonine (M00018)
Isoleucine biosynthesis, threonine => 2-oxobutanoate => isoleucine (M00570)
Leucine biosynthesis, 2-oxoisovalerate => 2-oxoisocaproate (M00432)
Arginine biosynthesis, ornithine => arginine (M00844)
